One subsystem of 1290427.3 (emmamglass/Bacterial_Pathogens_GENRE_Database), a genome-scale metabolic model of Rickettsia prowazekii str. NMRC Madrid E: 3 reactions and 4 genes.
The model file names no subsystems; reactions are grouped by the subsystem or pathway that their identifiers have in BiGG, VMH, KEGG or MetaCyc, so a group may be only a fragment of its pathway.
Identifiers like lagg:B0E33_10030 are KEGG genes, often of other species, which seem to stand in for this genome's matching genes.

reaction | equation | compartment | EC | gene rule | PMID
4-Guanidinobutanamide amidohydrolase | 4-Guanidinobutanamide + H2O -> 4-Guanidinobutanoate + NH3 | cytosol | 3.5.1.4 | lagg:B0E33_10030 or vei:Veis_0353 | -
L-erythro-4-Hydroxyglutamate:2-oxoglutarate aminotransferase | (2S,4R)-2-amino-4-hydroxypentanedioate + 2-Oxoglutarate <-> (2R)-2-hydroxy-4-oxopentanedioate + L-Glutamate | cytosol | 2.6.1.1, 2.6.1.23 | rpr:RP091 | -
4-(Glutamylamino)butanoate amidohydrolase | gamma-Glutamyl-GABA + H2O <-> GABA + L-Glutamate | cytosol | 3.5.1.94 | ecf:ECH74115_1940 | -

Genes: lagg:B0E33_10030, vei:Veis_0353, rpr:RP091, ecf:ECH74115_1940

Subsystem: Arginine and proline metabolism